Organism: Bos taurus
Category: Metabolite Pathway / Metabolic
Propagated by homology from SMP0032069

Description:
A triglyceride (TG, triacylglycerol, TAG, or triacylglyceride) is an ester derived from glycerol and three fatty acids. Triglycerides are the main constituents of body fat in humans and other animals, as well as vegetable fat. They are also present in the blood to enable the bidirectional transference of adipose fat and blood glucose from the liver, and are a major component of human skin oils. (Wikipedia) De novo biosynthesis of triglycerides is also known as the phosphatidic acid pathway, and it is mainly associated with the liver and adipose tissue. All membrane-localized enzymes are coloured dark green in the image. First, dihydroxyacetone phosphate (or glycerone phosphate) from glycolysis is used by the cytosolic enzyme glycerol-3-phosphate dehydrogenase [NAD(+)] to synthesize sn-glycerol 3-phosphate. Second, the mitochondrial outer membrane enzyme glycerol-3-phosphate acyltransferase esterifies an acyl-group to the sn-1 position of sn-glycerol 3-phosphate to form 1-acyl-sn-glycerol 3-phosphate (lysophosphatidic acid or LPA). The next three steps are localized to the endoplasmic reticulum membrane. The enzyme 1-acyl-sn-glycerol-3-phosphate acyltransferase converts LPA into phosphatidic acid (1,2-diacyl-sn-glycerol 3-phosphate) by esterifying an acyl-group to the sn-2 position of the glycerol backbone. Next, magnesium-dependent phosphatidate phosphatase catalyzes the conversion of phosphatidic acid into diacylglycerol. Last, the enzyme diacylglycerol O-acyltransferase synthesizes triacylglycerol from diacylglycerol and a fatty acyl-CoA.

Reactions among these elements:
1. Dihydroxyacetone phosphate + NADH => Glycerol 3-phosphate + NAD; catalyst: Glycerol-3-phosphate dehydrogenase [NAD(+)], cytoplasmic (GPD1)
2. Decanoyl-CoA + Glycerol 3-phosphate => Coenzyme A + LysoPA(10:0/0:0); catalyst: Glycerol-3-phosphate acyltransferase (GNPAT), glycerol-3-phosphate acyltransferase
3. LysoPA(10:0/0:0) + Isododecanoyl-CoA => Coenzyme A + PA(10:0/i-12:0); catalyst: 1-Acyl-sn-glycerol-3-phosphate acyltransferase (AGPAT1)
4. PA(10:0/i-12:0) + Water => DG(10:0/i-12:0/0:0) + Phosphate; catalyst: Phosphatidate phosphatase
5. DG(10:0/i-12:0/0:0) + Nonadecanoyl-CoA => TG(10:0/i-12:0/19:0) + Coenzyme A; catalyst: Diacylglycerol O-acyltransferase

Proteins:
Glycerol-3-phosphate dehydrogenase [NAD(+)], cytoplasmic (GPD1, Q5EA88)

Metabolites:
Coenzyme A; Decanoyl-CoA; DG(10:0/i-12:0/0:0); Dihydroxyacetone phosphate; Glycerol 3-phosphate; Hydrogen Ion; Isododecanoyl-CoA; LysoPA(10:0/0:0); NAD; NADH; Nonadecanoyl-CoA; PA(10:0/i-12:0); Phosphate; TG(10:0/i-12:0/19:0); Water

References:
PMID 16305752, PMID 16276094, PMID 11860120, PMID 19393038, PMID 11827942, PMID 12077321

Pathway: De Novo Triacylglycerol Biosynthesis TG(10:0/i-12:0/19:0) (SMP0158829)